One subsystem of AGORA2 Bordetella hinzii OH87 BAL007II, a genome-scale metabolic model of Bordetella hinzii OH87 BAL007II, version 2.01: 13 reactions and 12 genes.

reaction | equation | compartment | EC | gene rule | PMID
3,4-Dihydroxy-2-butanone-4-phosphate synthase | D-ribulose 5-phosphate(2-) => 3,4-dihydroxy-2-butanone 4-phosphate + Formate + H+ | cytosol | 4.1.99.12 | (g.240068.CDS.659 or g.240068.CDS.1600) and g.240068.CDS.659 | -
riboflavin synthase | 4-(1-D-Ribitylamino)-5-aminouracil + 3,4-dihydroxy-2-butanone 4-phosphate => 6,7-Dimethyl-8-(1-D-ribityl)lumazine + 2 H2O + phosphate | cytosol | 2.5.1.9 | g.240068.CDS.667 | -
riboflavin synthase | 2 6,7-Dimethyl-8-(1-D-ribityl)lumazine => 4-(1-D-Ribitylamino)-5-aminouracil + Riboflavin | cytosol | 2.5.1.9 | g.240068.CDS.3942 | -
Riboflavin Kinase | ATP + Riboflavin => ADP + FMN + H+ | cytosol | 2.7.1.26 | g.240068.CDS.1246 and g.240068.CDS.1246 | -
FMN Adenylyltransferase | ATP + FMN + H+ => FAD + Diphosphate | cytosol | 2.7.7.2 | g.240068.CDS.1246 and g.240068.CDS.1246 | -
FMN reductase | FMN + H+ + NADH => Reduced FMN + NAD+ | cytosol | 1.5.1.29 | g.240068.CDS.1687 | -
Ferroxidase | 4 Fe2+ + 4 H+ + O2 => 4 Fe3+ + 2 H2O | cytosol | 1.16.3.1 | g.240068.CDS.548 or g.240068.CDS.2513 | -
GTP cyclohydrolase II | GTP + 3 H2O => 2,5-Diamino-6-hydroxy-4-(5-phosphoribosylamino)-pyrimidine + Formate + 2 H+ + Diphosphate | cytosol | 3.5.4.25 | g.240068.CDS.659 | -
diaminohydroxyphosphoribosylaminopyrimidine deaminase | 2,5-Diamino-6-hydroxy-4-(5-phosphoribosylamino)-pyrimidine + H2O + H+ => 5-Amino-6-(5-phosphoribosylamino)uracil + Ammonium | cytosol | 3.5.4.26 | g.240068.CDS.3092 and g.240068.CDS.3092 | -
5-amino-6-(5-phosphoribosylamino)uracil reductase | 5-Amino-6-(5-phosphoribosylamino)uracil + H+ + NADPH => 5-Amino-6-(5-phosphoribitylamino)uracil + NADP+ | cytosol | 1.1.1.193 | g.240068.CDS.3092 or g.240068.CDS.3092 | -
pyrimidine phosphatase | 5-Amino-6-(5-phosphoribitylamino)uracil + H2O => 4-(1-D-Ribitylamino)-5-aminouracil + phosphate | cytosol | 3.1.3.- | - | -
GTP diphosphokinase | ATP + GTP => AMP + Guanosine 3-diphosphate 5-triphosphate + H+ | cytosol | 2.7.6.5 | g.240068.CDS.3794 or g.240068.CDS.1886 | -
5-Nucleotidase (dTMP) | H2O + NMN => phosphate + N-Ribosylnicotinamide | cytosol | 3.1.3.35, 3.1.3.5, 3.1.3.89 | g.240068.CDS.3484 | -

Genes: g.240068.CDS.3092, g.240068.CDS.659, g.240068.CDS.1600, g.240068.CDS.548, g.240068.CDS.2513, g.240068.CDS.1246, g.240068.CDS.1687, g.240068.CDS.3794, g.240068.CDS.1886, g.240068.CDS.3484, g.240068.CDS.667, g.240068.CDS.3942

Subsystem: Vitamin B2 metabolism